Cardiolipin Biosynthesis CL(20:2(11Z,14Z)/20:3(11Z,14Z,17Z)/16:1(9Z)/22:5(7Z,10Z,13Z,16Z,19Z)) (SMP0332837)

Organism: Mus musculus
Category: Metabolite Pathway / Metabolic

Reactions among these elements:
1. Dihydroxyacetone phosphate + NADH => Glycerol 3-phosphate + NAD; enzyme: Glycerol-3-phosphate dehydrogenase [NAD(+)], cytoplasmic (Gpd1)
2. Eicosadienoyl-CoA + Glycerol 3-phosphate => Coenzyme A + LysoPA(20:2(11Z,14Z)/0:0); enzyme: Glycerol-3-phosphate acyltransferase (Gpam)

Proteins:
Glycerol-3-phosphate dehydrogenase [NAD(+)], cytoplasmic (Gpd1, P13707); Glycerol-3-phosphate dehydrogenase [NAD(+)], cytoplasmic (Gpd1, Q5DTS5); 1-Acyl-sn-glycerol-3-phosphate acyltransferase epsilon (Agpat5, Q9D1E8); 1-acyl-sn-glycerol-3-phosphate acyltransferase epsilon (Agpat5, Q8CGN6); Phosphatidate cytidylyltransferase 2 (Cds2, Q99L43); Phosphatidate cytidylyltransferase 2 (Cds2, Q6NSU1); CDP-diacylglycerol--glycerol-3-phosphate 3-phosphatidyltransferase, mitochondrial (Pgs1, Q8BHF7); CDP-diacylglycerol--glycerol-3-phosphate 3-phosphatidyltransferase, mitochondrial (Pgs1, Q8R4R7); Phosphatidylglycerophosphatase and protein-tyrosine phosphatase 1 (Ptpmt1, Q66GT5); Phosphatidylglycerophosphatase and protein-tyrosine phosphatase 1 (Ptpmt1, Q9D622); Glycerol-3-phosphate acyltransferase; Cardiolipin synthase

Genes in the diagram:
Gpam, Crls1

Metabolites:
CDP-DG(16:1(9Z)/22:5(7Z,10Z,13Z,16Z,19Z)); Coenzyme A; Cytidine monophosphate; Cytidine triphosphate; Dihydroxyacetone phosphate; Eicosadienoyl-CoA; Eicosatrienoyl-CoA; Glycerol 3-phosphate; Hydrogen Ion; LysoPA(20:2(11Z,14Z)/0:0); NAD; NADH; PG(16:0/16:0); Phosphate; Pyrophosphate; Water

Summary:
Cardiolipin (CL) is an important component of the inner mitochondrial membrane where it constitutes about 20% of the total lipid composition. It is essential for the optimal function of numerous enzymes that are involved in mitochondrial energy metabolism (Wikipedia). Cardiolipin biosynthesis occurs mainly in the mitochondria, but there also exists an alternative synthesis route for CDP-diacylglycerol that takes place in the endoplasmic reticulum. This second route may supplement this pathway. All membrane-localized enzymes are coloured dark green in the image. First, dihydroxyacetone phosphate (or glycerone phosphate) from glycolysis is used by the cytosolic enzyme glycerol-3-phosphate dehydrogenase [NAD(+)] to synthesize sn-glycerol 3-phosphate. Second, the mitochondrial outer membrane enzyme glycerol-3-phosphate acyltransferase esterifies an acyl-group to the sn-1 position of sn-glycerol 3-phosphate to form 1-acyl-sn-glycerol 3-phosphate (lysophosphatidic acid or LPA). Third, the enzyme 1-acyl-sn-glycerol-3-phosphate acyltransferase converts LPA into phosphatidic acid (PA or 1,2-diacyl-sn-glycerol 3-phosphate) by esterifying an acyl-group to the sn-2 position of the glycerol backbone. PA is then transferred to the inner mitochondrial membrane to continue cardiolipin synthesis. Fourth, magnesium-dependent phosphatidate cytidylyltransferase catalyzes the conversion of PA into CDP-diacylglycerol. Fifth, CDP-diacylglycerol--glycerol-3-phosphate 3-phosphatidyltransferase synthesizes phosphatidylglycerophosphate (PGP). Sixth, phosphatidylglycerophosphatase and protein-tyrosine phosphatase dephosphorylates PGP to form phosphatidylglycerol (PG). Last, cardiolipin synthase catalyzes the synthesis of cardiolipin by transferring a phosphatidyl group from a second CDP-diacylglycerol to PG. It requires a divalent metal cation cofactor.

References:
PMID 3027100, PMID 3755721, PMID 3015943, PMID 1721057, PMID 16682971, PMID 16141072